Cardiolipin Biosynthesis CL(8:0/17:0/25:0/25:0) (SMP0302110)

Organism: Mus musculus
Category: Metabolite Pathway / Metabolic

Summary:
Cardiolipin (CL) is an important component of the inner mitochondrial membrane where it constitutes about 20% of the total lipid composition. It is essential for the optimal function of numerous enzymes that are involved in mitochondrial energy metabolism (Wikipedia). Cardiolipin biosynthesis occurs mainly in the mitochondria, but there also exists an alternative synthesis route for CDP-diacylglycerol that takes place in the endoplasmic reticulum. This second route may supplement this pathway. All membrane-localized enzymes are coloured dark green in the image. First, dihydroxyacetone phosphate (or glycerone phosphate) from glycolysis is used by the cytosolic enzyme glycerol-3-phosphate dehydrogenase [NAD(+)] to synthesize sn-glycerol 3-phosphate. Second, the mitochondrial outer membrane enzyme glycerol-3-phosphate acyltransferase esterifies an acyl-group to the sn-1 position of sn-glycerol 3-phosphate to form 1-acyl-sn-glycerol 3-phosphate (lysophosphatidic acid or LPA). Third, the enzyme 1-acyl-sn-glycerol-3-phosphate acyltransferase converts LPA into phosphatidic acid (PA or 1,2-diacyl-sn-glycerol 3-phosphate) by esterifying an acyl-group to the sn-2 position of the glycerol backbone. PA is then transferred to the inner mitochondrial membrane to continue cardiolipin synthesis. Fourth, magnesium-dependent phosphatidate cytidylyltransferase catalyzes the conversion of PA into CDP-diacylglycerol. Fifth, CDP-diacylglycerol--glycerol-3-phosphate 3-phosphatidyltransferase synthesizes phosphatidylglycerophosphate (PGP). Sixth, phosphatidylglycerophosphatase and protein-tyrosine phosphatase dephosphorylates PGP to form phosphatidylglycerol (PG). Last, cardiolipin synthase catalyzes the synthesis of cardiolipin by transferring a phosphatidyl group from a second CDP-diacylglycerol to PG. It requires a divalent metal cation cofactor.

Reactions among these elements:
1. Dihydroxyacetone phosphate + NADH => Glycerol 3-phosphate + NAD; catalyst: Glycerol-3-phosphate dehydrogenase [NAD(+)], cytoplasmic (Gpd1)
2. Octanoyl-CoA + Glycerol 3-phosphate => Coenzyme A + LysoPA(8:0/0:0); catalyst: Glycerol-3-phosphate acyltransferase (Gpam)
3. LysoPA(8:0/0:0) + Heptadecanoyl-CoA => Coenzyme A + PA(8:0/17:0); catalyst: 1-Acyl-sn-glycerol-3-phosphate acyltransferase epsilon

Proteins:
Glycerol-3-phosphate dehydrogenase [NAD(+)], cytoplasmic (Gpd1, P13707); Glycerol-3-phosphate dehydrogenase [NAD(+)], cytoplasmic (Gpd1, Q5DTS5); 1-Acyl-sn-glycerol-3-phosphate acyltransferase epsilon (Agpat5, Q9D1E8); 1-acyl-sn-glycerol-3-phosphate acyltransferase epsilon (Agpat5, Q8CGN6); Phosphatidate cytidylyltransferase 2 (Cds2, Q99L43); Phosphatidate cytidylyltransferase 2 (Cds2, Q6NSU1); CDP-diacylglycerol--glycerol-3-phosphate 3-phosphatidyltransferase, mitochondrial (Pgs1, Q8BHF7); CDP-diacylglycerol--glycerol-3-phosphate 3-phosphatidyltransferase, mitochondrial (Pgs1, Q8R4R7); Phosphatidylglycerophosphatase and protein-tyrosine phosphatase 1 (Ptpmt1, Q66GT5); Phosphatidylglycerophosphatase and protein-tyrosine phosphatase 1 (Ptpmt1, Q9D622); Glycerol-3-phosphate acyltransferase; Cardiolipin synthase

Genes in the diagram:
Gpam, Crls1

Metabolites:
CDP-DG(25:0/25:0); Coenzyme A; Cytidine monophosphate; Cytidine triphosphate; Dihydroxyacetone phosphate; Glycerol 3-phosphate; Heptadecanoyl-CoA; Hydrogen Ion; LysoPA(8:0/0:0); NAD; NADH; Octanoyl-CoA; PA(8:0/17:0); PG(16:0/16:0); Phosphate; Pyrophosphate; Water

References:
PMID 3027100, PMID 3755721, PMID 3015943, PMID 1721057, PMID 16682971, PMID 16141072